Methylglyoxal Metabolism in Escherichia coli
Subsystem of all_models_refined (auz107/DS_Lab), a genome-scale metabolic model of Escherichia coli. It holds 8 reactions and 8 genes.

- Aminoacetone + H2O + O2 -> Hydrogen peroxide + Methylglyoxal + Ammonium in the cytosol. Aminoacetone:oxygen oxidoreductase(deaminating)(flavin-containing) (EC 1.4.3.21, 1.4.3.4, 1.4.3.6), no gene assigned.
- H+ + Methylglyoxal + NADPH -> Acetol + NADP+ in the cytosol. aldose reductase (methylglyoxal) (EC 1.1.1, 1.1.1.-), encoded by (gpr [b3001]) or (dkgA [b3012]) or (yeaE [b1781]) or (dkgB [b0207]).
- H2O + Methylglyoxal -> H+ + D-Lactate in the cytosol. glyoxalase III (EC 4.2.1.130), no gene assigned.
- H+ + Methylglyoxal + NADH -> D-Lactaldehyde + NAD+ in the cytosol. D-Lactaldehyde:NAD+ 1-oxidoreductase (EC 1.1.1.78, 1.1.1.79), encoded by gldA [b3945].
- H+ + D-Lactaldehyde + NADH <-> (R)-Propane-1,2-diol + NAD+ in the cytosol. lacaldehyde reductase (R-propane-1,2-diol forming) (EC 1.1.1.77), no gene assigned.
- Reduced glutathione + Methylglyoxal -> (R)-S-Lactoylglutathione in the cytosol. lactoylglutathione lyase (EC 4.4.1.5), encoded by gloA [b1651].
- H2O + (R)-S-Lactoylglutathione -> Reduced glutathione + H+ + D-Lactate in the cytosol. hydroxyacylglutathione hydrolase (EC 3.1.2.6), encoded by gloB [b0212].
- Dihydroxyacetone phosphate -> Methylglyoxal + Phosphate in the cytosol. methylglyoxal synthase (EC 4.2.3.3), encoded by mgsA [b0963].